A KEGG organism pathway
Organism: Thermosynechococcus sp. CL-1 (Prokaryotes > Bacteria > Cyanobacteriota > Thermosynechococcus)
Projected from a reference pathway through KEGG orthologs, so not all of it need apply to this organism.
Only part of this genome's gene assignments is listed here.

Reaction sequence 1 (genes listed for only part of it)
Step 1: D-Glyceraldehyde 3-phosphate + Pyruvate <=> 1-Deoxy-D-xylulose 5-phosphate. Reaction R05636.
Step 2: 1-Deoxy-D-xylulose 5-phosphate => 2-C-Methyl-D-erythritol 4-phosphate. Reaction R05688.
Step 3: 2-C-Methyl-D-erythritol 4-phosphate => 4-(Cytidine 5'-diphospho)-2-C-methyl-D-erythritol. 2-C-Methyl-D-erythritol 4-phosphate + CTP <=> 4-(Cytidine 5'-diphospho)-2-C-methyl-D-erythritol + Diphosphate (R05633, EC 2.7.7.60). Catalysed by 2-C-methyl-D-erythritol 4-phosphate cytidylyltransferase: FFX45_00010.
Step 4: 4-(Cytidine 5'-diphospho)-2-C-methyl-D-erythritol => 2-Phospho-4-(cytidine 5'-diphospho)-2-C-methyl-D-erythritol. 4-(Cytidine 5'-diphospho)-2-C-methyl-D-erythritol + ATP <=> 2-Phospho-4-(cytidine 5'-diphospho)-2-C-methyl-D-erythritol + ADP (R05634, EC 2.7.1.148). Catalysed by 4-diphosphocytidyl-2-C-methyl-D-erythritol kinase: FFX45_05545.
Step 5: 2-Phospho-4-(cytidine 5'-diphospho)-2-C-methyl-D-erythritol => 2-C-Methyl-D-erythritol 2,4-cyclodiphosphate. Reaction R05637.
Step 6: 2-C-Methyl-D-erythritol 2,4-cyclodiphosphate => 1-Hydroxy-2-methyl-2-butenyl 4-diphosphate. 2-C-Methyl-D-erythritol 2,4-cyclodiphosphate + 2 Reduced ferredoxin <=> 1-Hydroxy-2-methyl-2-butenyl 4-diphosphate + H2O + 2 Oxidized ferredoxin (R08689, EC 1.17.7.1). Catalysed by (E)-4-hydroxy-3-methylbut-2-enyl-diphosphate synthase: ispG (FFX45_00230). Alternatively: 1-Hydroxy-2-methyl-2-butenyl 4-diphosphate + H2O + Oxidized flavodoxin <=> 2-C-Methyl-D-erythritol 2,4-cyclodiphosphate + Reduced flavodoxin (R10859, EC 1.17.7.3). Catalysed by (E)-4-hydroxy-3-methylbut-2-enyl-diphosphate synthase: ispG.
Step 7: 1-Hydroxy-2-methyl-2-butenyl 4-diphosphate => Isopentenyl diphosphate. Reaction R05884.
Step 8: Isopentenyl diphosphate <=> Dimethylallyl diphosphate (R01123, EC 5.3.3.2). Catalysed by isopentenyl-diphosphate Delta-isomerase: fni (FFX45_08960).

Further reactions
* Geranyl diphosphate => all-trans-Nonaprenyl diphosphate. Geranyl diphosphate + 7 Isopentenyl diphosphate <=> all-trans-Nonaprenyl diphosphate + 7 Diphosphate (R09250, EC 2.5.1.84). Catalysed by all-trans-nonaprenyl-diphosphate synthase: sds (FFX45_07305).
* trans,trans-Farnesyl diphosphate => di-trans,poly-cis-Undecaprenyl diphosphate. trans,trans-Farnesyl diphosphate + 8 Isopentenyl diphosphate <=> di-trans,poly-cis-Undecaprenyl diphosphate + 8 Diphosphate (R06447, EC 2.5.1.31). Catalysed by undecaprenyl diphosphate synthase: uppS (FFX45_07335).
* Geranylgeranyl diphosphate => Phytyl diphosphate. Geranylgeranyl diphosphate + 3 H+ + 3 NADPH <=> Phytyl diphosphate + 3 NADP+ (R02063, EC 1.3.1.83). Catalysed by geranylgeranyl diphosphate/geranylgeranyl-bacteriochlorophyllide a reductase: chlP (FFX45_11910).
* Geranylgeranyl diphosphate => all-trans-Nonaprenyl diphosphate. Geranylgeranyl diphosphate + 5 Isopentenyl diphosphate <=> all-trans-Nonaprenyl diphosphate + 5 Diphosphate (R09251, EC 2.5.1.85). Catalysed by all-trans-nonaprenyl-diphosphate synthase: sds.

Name of this pathway: Terpenoid backbone biosynthesis - Thermosynechococcus sp. CL-1
KEGG pathway thec00900
Class: Metabolism > Metabolism of terpenoids and polyketides

Modules complete in this genome
* C5 isoprenoid biosynthesis, non-mevalonate pathway (M00096)
